Lactobacillus salivarius strain KLA003 (Tjmoutinho/Lactobacillus): Geraniol degradation
Organism: Ligilactobacillus salivarius
5 reactions and 3 genes.
The model file names no subsystems; reactions are grouped by the subsystem or pathway that their identifiers have in BiGG, VMH, KEGG or MetaCyc, so a group may be only a fragment of its pathway.

1. rxn07875 (rxn07875_c), EC 1.2.1.-, 1.2.1.86
   H2O + NAD + Geranial <=> NADH + 2 H+ + Geranic acid  (cytosol)
   Genes: 1624__SBML_DOTSSBML_DOT__peg_._502

2. 3-hydroxy-3-(4-methylpent-3-en-1-yl)glutaryl-CoA acetate-lyase (7-methyl-3-oxooct-6-enoyl-CoA-forming) (rxn07879_c), EC 4.1.3.26, 4.1.3.4
   3-Hydroxy-3-(4-methylpent-3-en-1-yl)glutaryl-CoA <=> Acetate + 7-Methyl-3-oxo-6-octenoyl-CoA  (cytosol)
   Genes: 1624__SBML_DOTSSBML_DOT__peg_._1425

3. rxn07876 (rxn07876_c), EC 1.2.1.-
   H2O + NAD + (R)-(+)-Citronellal <=> NADH + 2 H+ + Citronellate  (cytosol)
   Genes: 1624__SBML_DOTSSBML_DOT__peg_._502

4. rxn07885 (rxn07885_c), EC 1.2.1.-
   H2O + NAD + (S)-(-)-Citronellal <=> NADH + 2 H+ + Citronellate  (cytosol)
   Genes: 1624__SBML_DOTSSBML_DOT__peg_._502

5. 3-hydroxy-5-methylhex-4-enoyl-CoA:NAD+ oxidoreductase (rxn07883_c), EC 1.1.1.35
   NAD + 3-Hydroxy-5-methylhex-4-enoyl-CoA <=> NADH + H+ + 5-Methyl-3-oxo-4-hexenoyl-CoA  (cytosol)
   Genes: 1624__SBML_DOTSSBML_DOT__peg_._1980